A KEGG organism pathway
Organism: Pseudomonas glycinae (Prokaryotes > Bacteria > other Gammaproteobacteria > Pseudomonas)
The steps and any description are KEGG's general ones. This genome's genes are matched to them by orthology.

[Reaction sequence 1]
(1) beta-D-Glucose 6-phosphate => D-Glucono-1,5-lactone 6-phosphate. beta-D-Glucose 6-phosphate + NADP+ <=> D-Glucono-1,5-lactone 6-phosphate + NADPH + H+ (R02736, EC 1.1.1.363, 1.1.1.49). Catalysed by glucose-6-phosphate 1-dehydrogenase: AWU82_14255, zwf (AWU82_25810). Alternatively: beta-D-Glucose 6-phosphate + NAD+ <=> D-Glucono-1,5-lactone 6-phosphate + NADH + H+ (R10907, EC 1.1.1.363). Catalysed by glucose-6-phosphate 1-dehydrogenase: AWU82_14255, zwf.
(2) D-Glucono-1,5-lactone 6-phosphate => 6-Phospho-D-gluconate. D-Glucono-1,5-lactone 6-phosphate + H2O <=> 6-Phospho-D-gluconate (R02035, EC 3.1.1.31). Catalysed by 6-phosphogluconolactonase: pgl (AWU82_25805); 6-phosphogluconolactonase: AWU82_09440.
(3) 6-Phospho-D-gluconate => D-Ribulose 5-phosphate. 6-Phospho-D-gluconate + NADP+ <=> D-Ribulose 5-phosphate + CO2 + NADPH + H+ (R01528, EC 1.1.1.44). Catalysed by 6-phosphogluconate dehydrogenase: gnd (AWU82_14260). Alternatively: 6-Phospho-D-gluconate + NAD+ <=> D-Ribulose 5-phosphate + CO2 + NADH + H+ (R10221, EC 1.1.1.343). Catalysed by 6-phosphogluconate dehydrogenase: gnd.
(4) D-Ribulose 5-phosphate <=> D-Xylulose 5-phosphate (R01529, EC 5.1.3.1). Catalysed by ribulose-phosphate 3-epimerase: AWU82_09280.
(5) From the product of step 3: D-Ribulose 5-phosphate <=> D-Ribose 5-phosphate. D-Ribose 5-phosphate <=> D-Ribulose 5-phosphate (R01056, EC 5.3.1.6). Catalysed by ribose 5-phosphate isomerase A: AWU82_07940.
(6) D-Ribose 5-phosphate + D-Xylulose 5-phosphate <=> Sedoheptulose 7-phosphate + D-Glyceraldehyde 3-phosphate. Sedoheptulose 7-phosphate + D-Glyceraldehyde 3-phosphate <=> D-Ribose 5-phosphate + D-Xylulose 5-phosphate (R01641, EC 2.2.1.1). Catalysed by transketolase: tkt (AWU82_08525), AWU82_13615, AWU82_13620.
(7) Sedoheptulose 7-phosphate + D-Glyceraldehyde 3-phosphate <=> D-Erythrose 4-phosphate + D-Fructose 6-phosphate (R08575, EC 2.2.1.2). Catalysed by transaldolase: tal (AWU82_11860).
(8) D-Erythrose 4-phosphate + D-Xylulose 5-phosphate <=> D-Fructose 6-phosphate + D-Glyceraldehyde 3-phosphate. D-Fructose 6-phosphate + D-Glyceraldehyde 3-phosphate <=> D-Erythrose 4-phosphate + D-Xylulose 5-phosphate (R01067, EC 2.2.1.1). Catalysed by transketolase: tkt, AWU82_13615, AWU82_13620.
(9) D-Fructose 6-phosphate <=> alpha-D-Glucose 6-phosphate. alpha-D-Glucose 6-phosphate <=> D-Fructose 6-phosphate (R13199, EC 5.3.1.9). Catalysed by glucose-6-phosphate isomerase: AWU82_16170.
(10) alpha-D-Glucose 6-phosphate <=> beta-D-Glucose 6-phosphate (R02739, EC 5.3.1.9). Catalysed by glucose-6-phosphate isomerase: AWU82_16170.

[Reaction sequence 2]
(1) Acetyl-CoA + Oxaloacetate <=> Citrate. Citrate + CoA <=> Acetyl-CoA + H2O + Oxaloacetate (R00351, EC 2.3.3.1, 2.3.3.5). Catalysed by citrate synthase: gltA (AWU82_01005); 2-methylcitrate synthase: AWU82_01790.
(2) Citrate => Isocitrate. Citrate <=> cis-Aconitate + H2O (R01325, EC 4.2.1.3). Catalysed by aconitate hydratase: acnA (AWU82_12075); aconitate hydratase 2 / 2-methylisocitrate dehydratase: acnB (AWU82_09775). Then: Isocitrate <=> cis-Aconitate + H2O (R01900, EC 4.2.1.3). Catalysed by aconitate hydratase: acnA; aconitate hydratase 2 / 2-methylisocitrate dehydratase: acnB. Alternatively: Citrate <=> Isocitrate (R01324, EC 4.2.1.3). Catalysed by aconitate hydratase: acnA; aconitate hydratase 2 / 2-methylisocitrate dehydratase: acnB.
(3) Isocitrate => 2-Oxoglutarate. Isocitrate + NADP+ <=> Oxalosuccinate + NADPH + H+ (R01899, EC 1.1.1.42). Catalysed by isocitrate dehydrogenase: AWU82_10400, AWU82_10405. Then: Oxalosuccinate <=> 2-Oxoglutarate + CO2 (R00268, EC 1.1.1.42). Catalysed by isocitrate dehydrogenase: AWU82_10400, AWU82_10405. Alternatively: Isocitrate + NADP+ <=> 2-Oxoglutarate + CO2 + NADPH + H+ (R00267, EC 1.1.1.42). Catalysed by isocitrate dehydrogenase: AWU82_10400, AWU82_10405.
(4) 2-Oxoglutarate + Enzyme N6-(lipoyl)lysine => [Dihydrolipoyllysine-residue succinyltransferase] S-succinyldihydrolipoyllysine. 2-Oxoglutarate + Thiamin diphosphate <=> 3-Carboxy-1-hydroxypropyl-ThPP + CO2 (R00621, EC 1.2.4.2). Catalysed by 2-oxoglutarate dehydrogenase E1 component: AWU82_01030. Then: 3-Carboxy-1-hydroxypropyl-ThPP + Enzyme N6-(lipoyl)lysine <=> [Dihydrolipoyllysine-residue succinyltransferase] S-succinyldihydrolipoyllysine + Thiamin diphosphate (R03316, EC 1.2.4.2). Catalysed by 2-oxoglutarate dehydrogenase E1 component: AWU82_01030. Alternatively: 2-Oxoglutarate + Enzyme N6-(lipoyl)lysine <=> [Dihydrolipoyllysine-residue succinyltransferase] S-succinyldihydrolipoyllysine + CO2 (R01700, EC 1.2.4.2). Catalysed by 2-oxoglutarate dehydrogenase E1 component: AWU82_01030.
(5) [Dihydrolipoyllysine-residue succinyltransferase] S-succinyldihydrolipoyllysine => Succinyl-CoA + Enzyme N6-(dihydrolipoyl)lysine. Succinyl-CoA + Enzyme N6-(dihydrolipoyl)lysine <=> CoA + [Dihydrolipoyllysine-residue succinyltransferase] S-succinyldihydrolipoyllysine (R02570, EC 2.3.1.61). Catalysed by 2-oxoglutarate dehydrogenase E2 component (dihydrolipoamide succinyltransferase): AWU82_01035.
(6) Enzyme N6-(dihydrolipoyl)lysine => Enzyme N6-(lipoyl)lysine. Enzyme N6-(dihydrolipoyl)lysine + NAD+ <=> Enzyme N6-(lipoyl)lysine + NADH + H+ (R07618, EC 1.8.1.4). Catalysed by dihydrolipoyl dehydrogenase: lpdA (AWU82_01040), lpdA (AWU82_06590), lpdA (AWU82_09965).
(7) Succinyl-CoA <=> Succinate. ATP + Succinate + CoA <=> ADP + Orthophosphate + Succinyl-CoA (R00405, EC 6.2.1.5). Catalysed by succinyl-CoA synthetase alpha subunit: AWU82_01050; succinyl-CoA synthetase beta subunit: AWU82_01045. Alternatively: Succinyl-CoA + Acetate <=> Acetyl-CoA + Succinate (R10343, EC 2.8.3.18). Catalysed by succinyl-CoA:acetate CoA-transferase: AWU82_05195.
(8) Succinate <=> Fumarate. Quinone + Succinate <=> Hydroquinone + Fumarate (R02164, EC 1.3.5.1). Catalysed by succinate dehydrogenase flavoprotein subunit: AWU82_01020; succinate dehydrogenase iron-sulfur subunit: sdhB (AWU82_01025); succinate dehydrogenase cytochrome b subunit: sdhC (AWU82_01010); succinate dehydrogenase membrane anchor subunit: sdhD (AWU82_01015).
(9) Fumarate <=> (S)-Malate. (S)-Malate <=> Fumarate + H2O (R01082, EC 4.2.1.2). Catalysed by fumarate hydratase, class I: AWU82_26280; fumarate hydratase, class II: aspA (AWU82_19620), AWU82_24440.
(10) (S)-Malate => Oxaloacetate. (S)-Malate + Quinone <=> Oxaloacetate + Hydroquinone (R00361, EC 1.1.5.4). Catalysed by malate dehydrogenase (quinone): mqo (AWU82_18315), mqo (AWU82_27745).

[Reaction sequence 3]
(1) Oxaloacetate + Propanoyl-CoA <=> 2-Methylcitrate. 2-Methylcitrate + CoA <=> Propanoyl-CoA + Oxaloacetate + H2O (R00931, EC 2.3.3.5). Catalysed by 2-methylcitrate synthase: AWU82_01790.
(2) 2-Methylcitrate => 2-Methyl-trans-aconitate. 2-Methylcitrate <=> 2-Methyl-trans-aconitate + H2O (R11263, EC 4.2.1.117). Catalysed by 2-methylcitrate dehydratase (2-methyl-trans-aconitate forming): acnD (AWU82_01795).
(3) 2-Methyl-trans-aconitate <=> (Z)-But-2-ene-1,2,3-tricarboxylate (R11264, EC 5.3.3.-). Catalysed by 2-methylaconitate isomerase: prpF (AWU82_01800).
  Alternative to steps 2-3: 2-Methylcitrate => (Z)-But-2-ene-1,2,3-tricarboxylate. 2-Methylcitrate <=> (Z)-But-2-ene-1,2,3-tricarboxylate + H2O (R04424, EC 4.2.1.79). Catalysed by 2-methylcitrate dehydratase: prpD (AWU82_01805).
(4) (Z)-But-2-ene-1,2,3-tricarboxylate <=> (2S,3R)-3-Hydroxybutane-1,2,3-tricarboxylate. (2S,3R)-3-Hydroxybutane-1,2,3-tricarboxylate <=> (Z)-But-2-ene-1,2,3-tricarboxylate + H2O (R04425, EC 4.2.1.99). Catalysed by aconitate hydratase 2 / 2-methylisocitrate dehydratase: acnB; aconitate hydratase A / 2-methylisocitrate dehydratase: acnA.
(5) (2S,3R)-3-Hydroxybutane-1,2,3-tricarboxylate <=> Succinate. (2S,3R)-3-Hydroxybutane-1,2,3-tricarboxylate <=> Pyruvate + Succinate (R00409, EC 4.1.3.30). Catalysed by isocitrate/methylisocitrate lyase: AWU82_10445; methylisocitrate lyase: AWU82_01785.
(6) Succinate <=> Fumarate. Reaction R02164 (AWU82_01020, sdhB, sdhC, sdhD), as in step 8 of reaction sequence 2.
(7) Fumarate <=> (S)-Malate. Reaction R01082 (AWU82_26280, aspA, AWU82_24440), as in step 9 of reaction sequence 2.
(8) (S)-Malate => Oxaloacetate. Reaction R00361 (mqo), as in step 10 of reaction sequence 2.

[Reaction sequence 4]
(1) Glycerone phosphate <=> D-Glyceraldehyde 3-phosphate. D-Glyceraldehyde 3-phosphate <=> Glycerone phosphate (R01015, EC 5.3.1.1). Catalysed by triosephosphate isomerase (TIM): AWU82_20010.
(2) D-Glyceraldehyde 3-phosphate <=> 3-Phospho-D-glyceroyl phosphate. D-Glyceraldehyde 3-phosphate + Orthophosphate + NAD+ <=> 3-Phospho-D-glyceroyl phosphate + NADH + H+ (R01061, EC 1.2.1.12). Catalysed by glyceraldehyde 3-phosphate dehydrogenase (phosphorylating): AWU82_11950, gap (AWU82_25875).
(3) 3-Phospho-D-glyceroyl phosphate <=> 3-Phospho-D-glycerate. ATP + 3-Phospho-D-glycerate <=> ADP + 3-Phospho-D-glyceroyl phosphate (R01512, EC 2.7.2.3). Catalysed by phosphoglycerate kinase: pgk (AWU82_08535).
(4) 3-Phospho-D-glycerate <=> 2-Phospho-D-glycerate. 2-Phospho-D-glycerate <=> 3-Phospho-D-glycerate (R01518, EC 5.4.2.12). Catalysed by 2,3-bisphosphoglycerate-independent phosphoglycerate mutase: AWU82_21495.
(5) 2-Phospho-D-glycerate <=> Phosphoenolpyruvate. 2-Phospho-D-glycerate <=> Phosphoenolpyruvate + H2O (R00658, EC 4.2.1.11). Catalysed by enolase 1/2/3: AWU82_03750.
(6) Phosphoenolpyruvate => Pyruvate. ATP + Pyruvate <=> ADP + Phosphoenolpyruvate (R00200, EC 2.7.1.40). Catalysed by pyruvate kinase: pyk (AWU82_00920), pyk (AWU82_26255).

[Reaction sequence 5]
(1) beta-D-Glucose 6-phosphate => D-Glucono-1,5-lactone 6-phosphate. Reaction R02736 (AWU82_14255, zwf), as in step 1 of reaction sequence 1.
(2) D-Glucono-1,5-lactone 6-phosphate => 6-Phospho-D-gluconate. Reaction R02035 (pgl, AWU82_09440), as in step 2 of reaction sequence 1.
(3) 6-Phospho-D-gluconate => 2-Dehydro-3-deoxy-6-phospho-D-gluconate. 6-Phospho-D-gluconate <=> 2-Dehydro-3-deoxy-6-phospho-D-gluconate + H2O (R02036, EC 4.2.1.12). Catalysed by phosphogluconate dehydratase: AWU82_25870.
(4) 2-Dehydro-3-deoxy-6-phospho-D-gluconate <=> D-Glyceraldehyde 3-phosphate + Pyruvate (R05605, EC 4.1.2.14). Catalysed by 2-dehydro-3-deoxyphosphogluconate aldolase / (4S)-4-hydroxy-2-oxoglutarate aldolase: AWU82_25800.

[Reaction sequence 6]
(1) Glycine + Lipoylprotein <=> [Protein]-S8-aminomethyldihydrolipoyllysine + CO2 (R03425, EC 1.4.4.2). Catalysed by glycine cleavage system P protein (glycine dehydrogenase): AWU82_07720, gcvP (AWU82_25955).
(2) [Protein]-S8-aminomethyldihydrolipoyllysine + Tetrahydrofolate <=> Dihydrolipoylprotein + 5,10-Methylenetetrahydrofolate + Ammonia (R04125, EC 2.1.2.10). Catalysed by glycine cleavage system T protein (aminomethyltransferase): gcvT (AWU82_07710), gcvT (AWU82_25965).
(3) Dihydrolipoylprotein => Lipoylprotein. Dihydrolipoylprotein + NAD+ <=> Lipoylprotein + NADH + H+ (R03815, EC 1.8.1.4). Catalysed by dihydrolipoyl dehydrogenase: lpdA.
(4) From the substrate of step 2: Glycine + Tetrahydrofolate => Ammonia + 5,10-Methylenetetrahydrofolate. Glycine + Tetrahydrofolate + NAD+ <=> 5,10-Methylenetetrahydrofolate + Ammonia + CO2 + NADH + H+ (R01221, EC 1.4.1.27). Catalysed by glycine cleavage system P protein (glycine dehydrogenase): AWU82_07720, gcvP; dihydrolipoyl dehydrogenase: lpdA; glycine cleavage system T protein (aminomethyltransferase): gcvT; glycine cleavage system H protein: gcvH (AWU82_07715), gcvH (AWU82_25950).

[Reaction sequence 7]
(1) 3-Phospho-D-glycerate => 3-Phosphonooxypyruvate. 3-Phospho-D-glycerate + NAD+ <=> 3-Phosphonooxypyruvate + NADH + H+ (R01513, EC 1.1.1.95). Catalysed by D-3-phosphoglycerate dehydrogenase / 2-oxoglutarate reductase: AWU82_07915, AWU82_15630.
(2) 3-Phosphonooxypyruvate => O-Phospho-L-serine. O-Phospho-L-serine + 2-Oxoglutarate <=> 3-Phosphonooxypyruvate + L-Glutamate (R04173, EC 2.6.1.52). Catalysed by phosphoserine aminotransferase: AWU82_24360.
(3) O-Phospho-L-serine => L-Serine. O-Phospho-L-serine + H2O <=> L-Serine + Orthophosphate (R00582, EC 3.1.3.3). Catalysed by phosphoserine phosphatase: serB (AWU82_04195); phosphoserine / homoserine phosphotransferase: thrH (AWU82_01755).

[Reaction sequence 8]
(1) L-Serine => O-Acetyl-L-serine. L-Serine + Acetyl-CoA <=> O-Acetyl-L-serine + CoA (R00586, EC 2.3.1.30). Catalysed by serine O-acetyltransferase: AWU82_21030, cysE (AWU82_27160).
(2) O-Acetyl-L-serine + Hydrogen sulfide => L-Cysteine. O-Acetyl-L-serine + Hydrogen sulfide <=> L-Cysteine + Acetate (R00897, EC 2.5.1.47). Catalysed by cysteine synthase: AWU82_22540, cysK (AWU82_23450).

[Reaction sequence 9 (genes listed for only part of it)]
(1) CO2 + D-Ribulose 1,5-bisphosphate => 3-Phospho-D-glycerate. Reaction R00024. No gene is listed for this step.
(2) 3-Phospho-D-glycerate <=> 3-Phospho-D-glyceroyl phosphate. Reaction R01512 (pgk), as in step 3 of reaction sequence 4.
(3) 3-Phospho-D-glyceroyl phosphate <=> D-Glyceraldehyde 3-phosphate. Reaction R01061 (AWU82_11950, gap), as in step 2 of reaction sequence 4.
(4) D-Glyceraldehyde 3-phosphate <=> Glycerone phosphate. Reaction R01015 (AWU82_20010), as in step 1 of reaction sequence 4.
(5) D-Glyceraldehyde 3-phosphate + Glycerone phosphate <=> D-Fructose 1,6-bisphosphate. D-Fructose 1,6-bisphosphate <=> Glycerone phosphate + D-Glyceraldehyde 3-phosphate (R01068, EC 4.1.2.13). Catalysed by fructose-bisphosphate aldolase, class II: fba (AWU82_08550).
(6) D-Fructose 1,6-bisphosphate => D-Fructose 6-phosphate. D-Fructose 1,6-bisphosphate + H2O <=> D-Fructose 6-phosphate + Orthophosphate (R00762, EC 3.1.3.11). Catalysed by fructose-1,6-bisphosphatase I: AWU82_21580.
(7) D-Fructose 6-phosphate + D-Glyceraldehyde 3-phosphate <=> D-Erythrose 4-phosphate + D-Xylulose 5-phosphate. Reaction R01067 (tkt, AWU82_13615, AWU82_13620), as in step 8 of reaction sequence 1.
(8) D-Erythrose 4-phosphate + Glycerone phosphate => Sedoheptulose 1,7-bisphosphate. Sedoheptulose 1,7-bisphosphate <=> Glycerone phosphate + D-Erythrose 4-phosphate (R01829, EC 4.1.2.13). Catalysed by fructose-bisphosphate aldolase, class II: fba.
(9) From the product of step 7: D-Erythrose 4-phosphate + D-Fructose 6-phosphate <=> Sedoheptulose 7-phosphate + D-Glyceraldehyde 3-phosphate. Reaction R08575 (tal), as in step 7 of reaction sequence 1.
(10) From the product of step 8: Sedoheptulose 1,7-bisphosphate => Sedoheptulose 7-phosphate. Reaction R01845. No gene is listed for this step.
(11) Sedoheptulose 7-phosphate + D-Glyceraldehyde 3-phosphate <=> D-Ribose 5-phosphate + D-Xylulose 5-phosphate. Reaction R01641 (tkt, AWU82_13615, AWU82_13620), as in step 6 of reaction sequence 1.
(12) D-Ribose 5-phosphate <=> D-Ribulose 5-phosphate. Reaction R01056 (AWU82_07940), as in step 5 of reaction sequence 1.
(13) From the product of step 11: D-Xylulose 5-phosphate <=> D-Ribulose 5-phosphate. Reaction R01529 (AWU82_09280), as in step 4 of reaction sequence 1.
(14) D-Ribulose 5-phosphate => D-Ribulose 1,5-bisphosphate. Reaction R01523. No gene is listed for this step.

[Reaction sequence 10 (genes listed for only part of it)]
(1) Glycine => L-Serine. 5,10-Methylenetetrahydrofolate + Glycine + H2O <=> Tetrahydrofolate + L-Serine (R00945, EC 2.1.2.1). Catalysed by glycine hydroxymethyltransferase: glyA (AWU82_08855), glyA (AWU82_16535).
(2) L-Serine => Hydroxypyruvate. Reaction R00588. No gene is listed for this step.
(3) Hydroxypyruvate => D-Glycerate. D-Glycerate + NAD+ <=> Hydroxypyruvate + NADH + H+ (R01388, EC 1.1.1.29). Catalysed by glycerate dehydrogenase: AWU82_27680.
(4) D-Glycerate => 2-Phospho-D-glycerate. D-Glycerate + ATP <=> 2-Phospho-D-glycerate + ADP (R08572, EC 2.7.1.165). Catalysed by glycerate 2-kinase: AWU82_00925.
(5) 2-Phospho-D-glycerate <=> Phosphoenolpyruvate. Reaction R00658 (AWU82_03750), as in step 5 of reaction sequence 4.
(6) Phosphoenolpyruvate => Oxaloacetate. Orthophosphate + Oxaloacetate <=> H2O + Phosphoenolpyruvate + CO2 (R00345, EC 4.1.1.31). Catalysed by phosphoenolpyruvate carboxylase: AWU82_03350.
(7) Oxaloacetate <=> (S)-Malate. Reaction R00342. No gene is listed for this step.
(8) (S)-Malate => L-Malyl-CoA. Reaction R01256. No gene is listed for this step.
(9) L-Malyl-CoA <=> Glyoxylate. Reaction R00473. No gene is listed for this step.
(10) Glyoxylate => Glycine. Reaction R00588. No gene is listed for this step.

[Reaction sequence 11 (genes listed for only part of it)]
(1) Acetyl-CoA + Oxaloacetate <=> Citrate. Reaction R00351 (gltA, AWU82_01790), as in step 1 of reaction sequence 2.
(2) Citrate => cis-Aconitate. Reaction R01325 (acnA, acnB), as in step 2 of reaction sequence 2.
(3) cis-Aconitate => Isocitrate. Reaction R01900 (acnA, acnB), as in step 2 of reaction sequence 2.
(4) Isocitrate => Glyoxylate. Isocitrate <=> Succinate + Glyoxylate (R00479, EC 4.1.3.1). Catalysed by isocitrate/methylisocitrate lyase: AWU82_10445.
(5) Acetyl-CoA + Glyoxylate <=> (S)-Malate. (S)-Malate + CoA <=> Acetyl-CoA + H2O + Glyoxylate (R00472, EC 2.3.3.9). Catalysed by malate synthase: AWU82_08975.
(6) (S)-Malate <=> Oxaloacetate. Reaction R00342. No gene is listed for this step.

[Further reactions]
  Acetyl-CoA => Malonyl-CoA. ATP + Acetyl-CoA + HCO3- <=> ADP + Orthophosphate + Malonyl-CoA (R00742, EC 6.4.1.2). Catalysed by acetyl-CoA carboxylase, biotin carboxylase subunit: accC (AWU82_04810); acetyl-CoA carboxylase carboxyl transferase subunit alpha: AWU82_03730; acetyl-CoA carboxylase carboxyl transferase subunit beta: AWU82_02480; acetyl-CoA carboxylase biotin carboxyl carrier protein: AWU82_04815.
  3-Hydroxypropionyl-CoA => Propenoyl-CoA. 3-Hydroxypropionyl-CoA <=> Propenoyl-CoA + H2O (R03045, EC 4.2.1.17). Catalysed by 3-hydroxyacyl-CoA dehydrogenase / enoyl-CoA hydratase / 3-hydroxybutyryl-CoA epimerase: AWU82_01660; 3-hydroxyacyl-CoA dehydrogenase / enoyl-CoA hydratase / 3-hydroxybutyryl-CoA epimerase / enoyl-CoA isomerase: fadB (AWU82_12020).
  Crotonoyl-CoA <=> (S)-3-Hydroxybutanoyl-CoA. (S)-3-Hydroxybutanoyl-CoA <=> Crotonoyl-CoA + H2O (R03026, EC 4.2.1.17). Catalysed by 3-hydroxyacyl-CoA dehydrogenase / enoyl-CoA hydratase / 3-hydroxybutyryl-CoA epimerase: AWU82_01660; 3-hydroxyacyl-CoA dehydrogenase / enoyl-CoA hydratase / 3-hydroxybutyryl-CoA epimerase / enoyl-CoA isomerase: fadB.
  (S)-3-Hydroxybutanoyl-CoA <=> Acetoacetyl-CoA. (S)-3-Hydroxybutanoyl-CoA + NAD+ <=> Acetoacetyl-CoA + NADH + H+ (R01975, EC 1.1.1.35). Catalysed by 3-hydroxyacyl-CoA dehydrogenase / enoyl-CoA hydratase / 3-hydroxybutyryl-CoA epimerase: AWU82_01660; 3-hydroxyacyl-CoA dehydrogenase / enoyl-CoA hydratase / 3-hydroxybutyryl-CoA epimerase / enoyl-CoA isomerase: fadB.
  Acetoacetyl-CoA <=> Acetyl-CoA. 2 Acetyl-CoA <=> CoA + Acetoacetyl-CoA (R00238, EC 2.3.1.9). Catalysed by acetyl-CoA C-acetyltransferase: AWU82_01655, AWU82_05015, AWU82_13270, AWU82_18445.
  Pyruvate => Phosphoenolpyruvate. ATP + Pyruvate + H2O <=> AMP + Phosphoenolpyruvate + Orthophosphate (R00199, EC 2.7.9.2). Catalysed by pyruvate, water dikinase: AWU82_01815.
  (R)-3-Hydroxybutanoyl-CoA <=> Crotonoyl-CoA. (R)-3-Hydroxybutanoyl-CoA <=> Crotonoyl-CoA + H2O (R03027, EC 4.2.1.55). Catalysed by 3-hydroxybutyryl-CoA dehydratase: AWU82_25775.
  Pyruvate => Oxaloacetate. ATP + Pyruvate + HCO3- <=> ADP + Orthophosphate + Oxaloacetate (R00344, EC 6.4.1.1). Catalysed by pyruvate carboxylase subunit A: AWU82_06750; pyruvate carboxylase subunit B: oadA (AWU82_06755).
  alpha-D-Glucose => alpha-D-Glucose 6-phosphate. ATP + alpha-D-Glucose <=> ADP + alpha-D-Glucose 6-phosphate (R01786, EC 2.7.1.2). Catalysed by glucokinase: AWU82_25865.
  Hydrogen peroxide => Oxygen. 2 Hydrogen peroxide <=> Oxygen + 2 H2O (R00009, EC 1.11.1.6). Catalysed by catalase: AWU82_06085, AWU82_10765, AWU82_15825, AWU82_16580, AWU82_17440.
  Acetyl phosphate <=> Acetyl-CoA. Acetyl-CoA + Orthophosphate <=> CoA + Acetyl phosphate (R00230, EC 2.3.1.8). Catalysed by phosphate acetyltransferase: AWU82_19465.
  Acetate => Acetyl-CoA. ATP + Acetate + CoA <=> AMP + Diphosphate + Acetyl-CoA (R00235, EC 6.2.1.1). Catalysed by acetyl-CoA synthetase: AWU82_13260, acs (AWU82_16175), acs (AWU82_25465).
  10-Formyltetrahydrofolate => 5,10-Methenyltetrahydrofolate. 5,10-Methenyltetrahydrofolate + H2O <=> 10-Formyltetrahydrofolate + H+ (R01655, EC 3.5.4.9). Catalysed by methylenetetrahydrofolate dehydrogenase (NADP+) / methenyltetrahydrofolate cyclohydrolase: AWU82_10975.
  5,10-Methenyltetrahydrofolate => 5,10-Methylenetetrahydrofolate. 5,10-Methylenetetrahydrofolate + NADP+ <=> 5,10-Methenyltetrahydrofolate + NADPH (R01220, EC 1.5.1.5). Catalysed by methylenetetrahydrofolate dehydrogenase (NADP+) / methenyltetrahydrofolate cyclohydrolase: AWU82_10975.
  5,10-Methylenetetrahydrofolate => 5-Methyltetrahydrofolate. 5-Methyltetrahydrofolate + NAD+ <=> 5,10-Methylenetetrahydrofolate + NADH + H+ (R07168, EC 1.5.1.54). Catalysed by methylenetetrahydrofolate reductase (NADH): metF (AWU82_08455).
  Propanoyl-CoA => Propenoyl-CoA. Electron-transferring flavoprotein + Propanoyl-CoA <=> Reduced electron-transferring flavoprotein + Propenoyl-CoA (R04432, EC 1.3.8.1). Catalysed by butyryl-CoA dehydrogenase: AWU82_13275.
  3-Oxopropanoate => Acetyl-CoA. 3-Oxopropanoate + CoA + NAD+ <=> Acetyl-CoA + CO2 + NADH + H+ (R00705, EC 1.2.1.18, 1.2.1.27). Catalysed by malonate-semialdehyde dehydrogenase (acetylating) / methylmalonate-semialdehyde dehydrogenase: mmsA (AWU82_05160), mmsA (AWU82_20330).
  3-Oxopropanoate => Acetyl-CoA. 3-Oxopropanoate + CoA + NADP+ <=> Acetyl-CoA + CO2 + NADPH + H+ (R00706, EC 1.2.1.18). Catalysed by malonate-semialdehyde dehydrogenase (acetylating) / methylmalonate-semialdehyde dehydrogenase: mmsA.
  2-Dehydro-3-deoxy-D-gluconate => 2-Dehydro-3-deoxy-6-phospho-D-gluconate. ATP + 2-Dehydro-3-deoxy-D-gluconate <=> ADP + 2-Dehydro-3-deoxy-6-phospho-D-gluconate (R01541, EC 2.7.1.45). Catalysed by 2-dehydro-3-deoxygluconokinase: AWU82_12780.
  Oxaloacetate => Phosphoenolpyruvate. ATP + Oxaloacetate <=> ADP + Phosphoenolpyruvate + CO2 (R00341, EC 4.1.1.49). Catalysed by phosphoenolpyruvate carboxykinase (ATP): AWU82_21145.
  (S)-Malate <=> Pyruvate + CO2. (S)-Malate + NADP+ <=> Pyruvate + CO2 + NADPH + H+ (R00216, EC 1.1.1.40). Catalysed by malate dehydrogenase (oxaloacetate-decarboxylating)(NADP+): AWU82_21860.
  D-Ribose 5-phosphate <=> 5-Phospho-alpha-D-ribose 1-diphosphate. ATP + D-Ribose 5-phosphate <=> AMP + 5-Phospho-alpha-D-ribose 1-diphosphate (R01049, EC 2.7.6.1). Catalysed by ribose-phosphate pyrophosphokinase: AWU82_27895.
  Pyruvate => Acetyl-CoA. Pyruvate + CoA + NAD+ <=> Acetyl-CoA + CO2 + NADH + H+ (R00209, EC 1.2.1.104). Catalysed by pyruvate dehydrogenase E1 component: aceE (AWU82_22155); dihydrolipoyl dehydrogenase: lpdA; pyruvate dehydrogenase E2 component (dihydrolipoyllysine-residue acetyltransferase): AWU82_22150.
  Butanoyl-CoA => Crotonoyl-CoA. Butanoyl-CoA + FAD <=> FADH2 + Crotonoyl-CoA (R01175, EC 1.3.8.1). Catalysed by butyryl-CoA dehydrogenase: AWU82_13275.
  D-Glyceraldehyde 3-phosphate => 3-Phospho-D-glycerate. D-Glyceraldehyde 3-phosphate + NADP+ + H2O <=> 3-Phospho-D-glycerate + NADPH + H+ (R01058, EC 1.2.1.9). Catalysed by glyceraldehyde-3-phosphate dehydrogenase (NADP+): AWU82_14695.
  2-Oxoglutarate => Succinyl-CoA. 2-Oxoglutarate + CoA + NAD+ <=> Succinyl-CoA + CO2 + NADH + H+ (R08549, EC 1.2.1.105). Catalysed by 2-oxoglutarate dehydrogenase E1 component: AWU82_01030; dihydrolipoyl dehydrogenase: lpdA; 2-oxoglutarate dehydrogenase E2 component (dihydrolipoamide succinyltransferase): AWU82_01035.
  alpha-D-Glucose 6-phosphate <=> beta-D-Fructose 6-phosphate (R02740, EC 5.3.1.9). Catalysed by glucose-6-phosphate isomerase: AWU82_16170.
  L-Serine => Ammonia + Pyruvate. L-Serine <=> Pyruvate + Ammonia (R00220, EC 4.3.1.17, 4.3.1.19). Catalysed by L-serine dehydratase: AWU82_08695, AWU82_19265, AWU82_25960; threonine dehydratase: ilvA (AWU82_07945), AWU82_17705.
  Ammonia => Carbamoyl phosphate. ATP + Ammonia + HCO3- <=> ADP + Carbamoyl phosphate + H2O (R00150, EC 2.7.2.2). Catalysed by carbamate kinase: arcC (AWU82_25935).
  Formate => CO2. Formate + NAD+ <=> H+ + CO2 + NADH (R00519, EC 1.17.1.9). Catalysed by formate dehydrogenase major subunit: fdnG (AWU82_13705), AWU82_13710; formate dehydrogenase iron-sulfur subunit: fdxH (AWU82_13700); formate dehydrogenase subunit gamma: AWU82_13695.
  D-Gluconic acid => 6-Phospho-D-gluconate. ATP + D-Gluconic acid <=> ADP + 6-Phospho-D-gluconate (R01737, EC 2.7.1.12). Catalysed by gluconokinase: AWU82_25675.
  Formaldehyde => Formate. S-Formylglutathione + H2O <=> Formate + Glutathione (R00527, EC 3.1.2.12). Catalysed by S-formylglutathione hydrolase: fghA (AWU82_03775).
  Formaldehyde => Formate. Formaldehyde + NAD+ + H2O <=> Formate + NADH + H+ (R00604, EC 1.2.1.46). Catalysed by glutathione-independent formaldehyde dehydrogenase: fdhA (AWU82_08885).
  Formaldehyde => Formate. S-(Hydroxymethyl)glutathione + NAD+ <=> S-Formylglutathione + NADH + H+ (R06983, EC 1.1.1.284). Catalysed by S-(hydroxymethyl)glutathione dehydrogenase / alcohol dehydrogenase: AWU82_03770.
  Links beta-D-Glucose and D-Glucono-1,5-lactone. beta-D-Glucose + NAD+ <=> D-Glucono-1,5-lactone + NADH + H+ (R01520, EC 1.1.1.47). Catalysed by glucose 1-dehydrogenase: AWU82_02170.
  D-Glucono-1,5-lactone => D-Gluconic acid. D-Glucono-1,5-lactone + H2O <=> D-Gluconic acid (R01519, EC 3.1.1.17). Catalysed by gluconolactonase: AWU82_13485.
  Links beta-D-Glucose and D-Glucono-1,5-lactone. beta-D-Glucose + NADP+ <=> D-Glucono-1,5-lactone + NADPH + H+ (R01521, EC 1.1.1.47). Catalysed by glucose 1-dehydrogenase: AWU82_02170.

The pathway described above: Carbon metabolism - Pseudomonas glycinae
KEGG pathway pgy01200
Class: Pathway map

Carbon metabolism is the most basic aspect of life. This map presents an overall view of central carbon metabolism, where the number of carbons is shown for each compound denoted by a circle, excluding a cofactor (CoA, CoM, THF, or THMPT) that is replaced by an asterisk. The map contains carbon utilization pathways of glycolysis (map00010), pentose phosphate pathway (map00030), and citrate cycle (map00020), and six known carbon fixation pathways (map00710 and map00720) as well as some pathways of methane metabolism (map00680). The six carbon fixation pathways are: (1) reductive pentose phosphate cycle (Calvin cycle) in plants and cyanobacteria that perform oxygenic photosynthesis, (2) reductive citrate cycle in photosynthetic green sulfur bacteria and some chemolithoautotrophs, (3) 3-hydroxypropionate bi-cycle in photosynthetic green nonsulfur bacteria, two variants of 4-hydroxybutyrate pathways in Crenarchaeota called (4) hydroxypropionate-hydroxybutyrate cycle and (5) dicarboxylate-hydroxybutyrate cycle, and (6) reductive acetyl-CoA pathway in methanogenic bacteria.

[Modules complete in this genome]
  Serine biosynthesis, glycerate-3P => serine (M00020)
  Cysteine biosynthesis, serine => cysteine (M00021)
  Citrate cycle, first carbon oxidation, oxaloacetate => 2-oxoglutarate (M00010)
  Citrate cycle, second carbon oxidation, 2-oxoglutarate => oxaloacetate (M00011)
  Glycolysis, core module involving three-carbon compounds (M00002)
  Pentose phosphate pathway (Pentose phosphate cycle) (M00004)
  PRPP biosynthesis, ribose-5P => PRPP (M00005)
  Pentose phosphate pathway, oxidative phase, glucose-6P => ribulose-5P (M00006)
  Pentose phosphate pathway, non-oxidative phase, fructose-6P => ribose-5P (M00007)
  Entner-Doudoroff pathway, glucose-6P => glyceraldehyde-3P + pyruvate (M00008)
  Citrate cycle (TCA cycle, Krebs cycle) (M00009)
  Glycine cleavage system (M00621)
  Pyruvate oxidation, pyruvate => acetyl-CoA (M00307)
  Methylcitrate cycle (M00982)
